One carbon pool by folate in Carnobacterium maltaromaticum
Subsystem of Carnobacterium_maltaromaticum_S47_bc42_testmultiplegenomes (TheMEMOLab/SalmonMicrobialGenomeAtlas_SMGA), a genome-scale metabolic model of Carnobacterium maltaromaticum. It holds 9 reactions and 12 genes.
The model file names no subsystems; reactions are grouped by the subsystem or pathway that their identifiers have in BiGG, VMH, KEGG or MetaCyc, so a group may be only a fragment of its pathway.

- NADP+ + 5,6,7,8-Tetrahydrofolate ⇌ H+ + NADPH + 7,8-Dihydrofolate in the cytosol. 5 6 7 8 tetrahydrofolate NADP plus oxidoreductase (EC 1.5.1.3), encoded by Carnobacterium_maltaromaticum_S47_bc42__testmultiplegenomes.RAST.CDS.1842.
- NADP+ + 7,8-Dihydrofolate ⇌ H+ + NADPH + Folate in the cytosol. dihydrofolate NADP plus oxidoreductase (EC 1.5.1.3), encoded by Carnobacterium_maltaromaticum_S47_bc42__testmultiplegenomes.RAST.CDS.1842.
- ATP + Formate + 5,6,7,8-Tetrahydrofolate → ADP + Phosphate + 10-Formyltetrahydrofolate in the cytosol. Formate tetrahydrofolate ligase ADP forming (EC 6.3.4.3), encoded by Carnobacterium_maltaromaticum_S47_bc42__testmultiplegenomes.RAST.CDS.1832.
- H2O + 5,10-Methenyltetrahydrofolate ⇌ H+ + 10-Formyltetrahydrofolate in the cytosol. 5 10 Methenyltetrahydrofolate 5 hydrolase decyclizing (EC 3.5.4.9), encoded by Carnobacterium_maltaromaticum_S47_bc42__testmultiplegenomes.RAST.CDS.2482.
- NADP+ + 5-Methyltetrahydrofolate ⇌ H+ + NADPH + 5,10-Methylenetetrahydrofolate in the cytosol. 5 methyltetrahydrofolate NADP plus oxidoreductase (EC 1.5.1.20), encoded by Carnobacterium_maltaromaticum_S47_bc42__testmultiplegenomes.RAST.CDS.1272 or Carnobacterium_maltaromaticum_S47_bc42__testmultiplegenomes.RAST.CDS.1270 or Carnobacterium_maltaromaticum_S47_bc42__testmultiplegenomes.RAST.CDS.1271 or Carnobacterium_maltaromaticum_S47_bc42__testmultiplegenomes.RAST.CDS.1273.
- NADP+ + 5,10-Methylenetetrahydrofolate ⇌ NADPH + 5,10-Methenyltetrahydrofolate in the cytosol. 5 10 methylenetetrahydrofolate NADP plus oxidoreductase (EC 1.5.1.5), encoded by Carnobacterium_maltaromaticum_S47_bc42__testmultiplegenomes.RAST.CDS.2482.
- H2O + 5,10-Methenyltetrahydrofolate ⇌ H+ + 5-Formyltetrahydrofolate in the cytosol. S Aminomethyldihydrolipoylprotein 6S tetrahydrofolate aminomethyltransferase ammonia forming (EC 2.1.2.10), encoded by Carnobacterium_maltaromaticum_S47_bc42__testmultiplegenomes.RAST.CDS.937 or Carnobacterium_maltaromaticum_S47_bc42__testmultiplegenomes.RAST.CDS.938.
- ATP + 5-Formyltetrahydrofolate → ADP + Phosphate + 5,10-Methenyltetrahydrofolate in the cytosol. 5 Formyltetrahydrofolate cyclo ligase ADP forming (EC 6.3.3.2), encoded by Carnobacterium_maltaromaticum_S47_bc42__testmultiplegenomes.RAST.CDS.2374 or Carnobacterium_maltaromaticum_S47_bc42__testmultiplegenomes.RAST.CDS.2373.
- 2 H+ + 5,6,7,8-Tetrahydrofolate + N2-Formyl-N1-(5-phospho-D-ribosyl)glycinamide ⇌ H2O + 5,10-Methenyltetrahydrofolate + N1-(5-Phospho-D-ribosyl)glycinamide in the cytosol. R04326 (EC 2.1.2.2), encoded by Carnobacterium_maltaromaticum_S47_bc42__testmultiplegenomes.RAST.CDS.2923.

Genes: Carnobacterium_maltaromaticum_S47_bc42__testmultiplegenomes.RAST.CDS.1842, Carnobacterium_maltaromaticum_S47_bc42__testmultiplegenomes.RAST.CDS.1832, Carnobacterium_maltaromaticum_S47_bc42__testmultiplegenomes.RAST.CDS.2482, Carnobacterium_maltaromaticum_S47_bc42__testmultiplegenomes.RAST.CDS.1272, Carnobacterium_maltaromaticum_S47_bc42__testmultiplegenomes.RAST.CDS.1270, Carnobacterium_maltaromaticum_S47_bc42__testmultiplegenomes.RAST.CDS.1271, Carnobacterium_maltaromaticum_S47_bc42__testmultiplegenomes.RAST.CDS.1273, Carnobacterium_maltaromaticum_S47_bc42__testmultiplegenomes.RAST.CDS.937, Carnobacterium_maltaromaticum_S47_bc42__testmultiplegenomes.RAST.CDS.938, Carnobacterium_maltaromaticum_S47_bc42__testmultiplegenomes.RAST.CDS.2374, Carnobacterium_maltaromaticum_S47_bc42__testmultiplegenomes.RAST.CDS.2373, Carnobacterium_maltaromaticum_S47_bc42__testmultiplegenomes.RAST.CDS.2923